Path2Models BMID000000141625: Xylene degradation
Organism: Streptococcus suis (strain 05ZYH33)
2 reactions and 3 genes.
The model assigns no subsystems; reactions are grouped by the KEGG pathway of their KEGG reaction, so a group may be only a fragment of its pathway. Arrows are two-way because the pipeline did not curate directions.

reaction | equation | compartment | EC | gene rule | PMID
acetaldehyde:NAD+ oxidoreductase (CoA-acetylating) | H(+) + NADH(2-) + acetyl-CoA(4-) ⇌ CoA + acetaldehyde + NAD(+) | intracellular | 1.2.1.10 | SSU05_0280 or MetaCyc_GHI8_342_MONOMER | -
2-Hydroxy-5-methyl-cis,cis-muconate 2-Oxo-5-methyl-cis-muconate isomerase | 2-Hydroxy-5-methyl-cis,cis-muconate ⇌ 5-methyl-2-oxo-3-hexene-1,6-dioate | intracellular | 5.3.2.- | SSU05_0842 | -

Genes: SSU05_0280, MetaCyc_GHI8_342_MONOMER, SSU05_0842